Porphyrin and chlorophyll metabolism in Acinetobacter baumannii strain 470.1822
Subsystem of iCN718 strain model 470.1822, a genome-scale metabolic model of Acinetobacter baumannii strain 470.1822. It holds 20 reactions and 13 genes.

reaction | equation | compartment | EC | gene rule | PMID
Glutamyl-tRNA reductase | L-Glutamyl-tRNA(Glu) + H+ + NADPH → L-Glutamate 1-semialdehyde + NADP+ + TRNA (Glu) | cytosol | 1.2.1.70 | ABAYE2976 | -
Glutamate-1-semialdehyde aminotransferase | L-Glutamate 1-semialdehyde → 5-Amino-4-oxopentanoate | cytosol | 5.4.3.8 | ABAYE1011 | -
Porphobilinogen synthase | 2 5-Amino-4-oxopentanoate → 2 H2O + H+ + Porphobilinogen | cytosol | 4.2.1.24 | ABAYE2909 | -
Hydroxymethylbilane synthase | H2O + 4 Porphobilinogen → Hydroxymethylbilane + 4 Ammonium | cytosol | 2.5.1.61, 4.3.1.8 | ABAYE3508 | -
Uroporphyrinogen-III synthase | Hydroxymethylbilane → H2O + Uroporphyrinogen III | cytosol | 4.2.1.75 | ABAYE3507 | -
Uroporphyrinogen methyltransferase | 2 S-Adenosyl-L-methionine + Uroporphyrinogen III ⇌ 2 S-Adenosyl-L-homocysteine + Dihydrosirohydrochlorin + H+ | cytosol | 2.1.1.107 | ABAYE0758 | -
PC2DHG | Dihydrosirohydrochlorin + H+ + NADP+ → NADPH + Sirohydrochlorin | cytosol | - | ABAYE0758 | -
Sirohydrochlorin ferrochelatase | Fe2+ + Sirohydrochlorin → 3 H+ + Siroheme C42H36FeN4O16 | cytosol | 4.99.1.4 | ABAYE0758 | -
Uroporphyrinogen decarboxylase (uroporphyrinogen III) | 4 H+ + Uroporphyrinogen III → 4 CO2 + Coproporphyrinogen III | cytosol | 4.1.1.37 | ABAYE1106 | -
Oxygen Independent coproporphyrinogen-III oxidase | 2 S-Adenosyl-L-methionine + Coproporphyrinogen III → 2 CO2 + 2 5'-Deoxyadenosine + 2 L-Methionine + Protoporphyrinogen IX | cytosol | 1.3.98.3, 1.3.99.22 | ABAYE3379 | -
Ferrochelatase | Fe2+ + Protoporphyrin → 2 H+ + Protoheme C34H30FeN4O4 | cytosol | 4.99.1.1 | ABAYE3393 | -
Heme O synthase | Farnesyl diphosphate + H2O + Protoheme C34H30FeN4O4 ⇌ Heme O C49H56FeN4O5 + Diphosphate | cytosol | 2.5.1.- | ABAYE1385 | -
Cob(I)alamin adenosyltransferase | ATP C10H12N5O13P3 + Cob(I)alamin + H+ → Adenosylcobalamin + Inorganic triphosphate | cytosol | 2.5.1.17 | ABAYE0605 | -
Cobinamide adenyltransferase | ATP C10H12N5O13P3 + Cobinamide + H+ ⇌ Adenosyl cobinamide + Inorganic triphosphate | cytosol | 2.5.1.17 | ABAYE0605 | -
Adenosyl cobinamide kinase | Adenosyl cobinamide + ATP C10H12N5O13P3 → Adenosyl cobinamide phosphate + ADP C10H12N5O10P2 + H+ | cytosol | 2.7.1.156 | ABAYE1994 | -
Adenosyl cobinamide phosphate guanyltransferase | Adenosyl cobinamide phosphate + GTP C10H12N5O14P3 + H+ → Adenosine-GDP-cobinamide + Diphosphate | cytosol | 2.7.7.62 | ABAYE1994 | -
Adenosylcobalamin 5'-phosphate synthase | Adenosine-GDP-cobinamide + N1-(alpha-D-ribosyl)-5,6-dimethylbenzimidazole → Adenosylcobalamin + GMP C10H12N5O8P + H+ | cytosol | 2.7.8.26 | ABAYE1990 | -
GDOCBIK | Adenosyl cobinamide + GTP C10H12N5O14P3 → Adenosyl cobinamide phosphate + GDP C10H12N5O11P2 + H+ | cytosol | - | ABAYE1994 | -
Cob(I)yrinic acid a,c-diamide adenosyltransferase | ATP C10H12N5O13P3 + Cob(I)yrinate a,c diamide + H+ ⇌ Adenosyl cobyrinate diamide + Inorganic triphosphate | cytosol | 2.5.1.17 | ABAYE0605 | -
Uroporphyrinogen decarboxylase (uroporphyrinogen I) | 4 H+ + Uroporphyrinogen I ⇌ 4 CO2 + Coproporphyrinogen I | cytosol | 4.1.1.37 | ABAYE1106 | -

Genes: ABAYE2976, ABAYE1011, ABAYE2909, ABAYE3508, ABAYE3507, ABAYE0758, ABAYE1106, ABAYE3379, ABAYE3393, ABAYE0605, ABAYE1994, ABAYE1990, ABAYE1385